Vitamin B2 metabolism in Escherichia coli CFT073
Subsystem of AGORA2 Escherichia coli CFT073, a genome-scale metabolic model of Escherichia coli CFT073, version 2.01. It holds 16 reactions and 22 genes.

- D-ribulose 5-phosphate(2-) => 3,4-dihydroxy-2-butanone 4-phosphate + Formate + H+ in the cytosol. 3,4-Dihydroxy-2-butanone-4-phosphate synthase (EC 4.1.99.12), encoded by 199310.4.3576_6.peg.
- 4-(1-D-Ribitylamino)-5-aminouracil + 3,4-dihydroxy-2-butanone 4-phosphate => 6,7-Dimethyl-8-(1-D-ribityl)lumazine + 2 H2O + phosphate in the cytosol. riboflavin synthase (EC 2.5.1.9), encoded by 199310.4.493_8.peg.
- 2 6,7-Dimethyl-8-(1-D-ribityl)lumazine => 4-(1-D-Ribitylamino)-5-aminouracil + Riboflavin in the cytosol. riboflavin synthase (EC 2.5.1.9), encoded by 199310.4.1925_10.peg.
- CTP + Riboflavin <=> CDP + FMN + H+ in the cytosol. CTP:riboflavin 5-phosphotransferase, encoded by WP_001296434.1.
- FMN + H2O => phosphate + Riboflavin in the cytosol. Acid Phosphatase (FMN) (EC 3.1.3.2), encoded by WP_000114254.1.
- ATP + Riboflavin => ADP + FMN + H+ in the cytosol. Riboflavin Kinase (EC 2.7.1.26), encoded by 199310.4.25_19_17.peg.
- ATP + FMN + H+ => FAD + Diphosphate in the cytosol. FMN Adenylyltransferase (EC 2.7.7.2), encoded by 199310.4.25_19_17.peg.
- FMN + H+ + NADH => Reduced FMN + NAD+ in the cytosol. FMN reductase (EC 1.5.1.29), encoded by C_RS05085 or WP_001179443.1.
- 2,5-Diamino-6-(ribosylamino)-4-(3H)-pyrimidinone 5-phosphate + H2O + H+ => 5-Amino-6-(5-phosphoribosylamino)uracil + Ammonium in the cytosol. diaminohydroxyphosphoribosylaminopryrimidine deaminase (25drapp) (EC 3.5.4.26), encoded by 199310.4.492_2_5.peg.
- 5-Amino-6-(5-phosphoribosylamino)uracil + H+ + NADPH => 5-Amino-6-(5-phosphoribitylamino)uracil + NADP+ in the cytosol. 5-amino-6-(5-phosphoribosylamino)uracil reductase (EC 1.1.1.193), encoded by 199310.4.492_2_5.peg.
- 5-Amino-6-(5-phosphoribitylamino)uracil + H2O => 4-(1-D-Ribitylamino)-5-aminouracil + phosphate in the cytosol. pyrimidine phosphatase (EC 3.1.3.-), no gene assigned.
- 4 Fe2+ + 4 H+ + O2 => 4 Fe3+ + 2 H2O in the cytosol. Ferroxidase (EC 1.16.3.1), encoded by C_RS04240.
- GTP + 3 H2O => 2,5-Diamino-6-hydroxy-4-(5-phosphoribosylamino)-pyrimidine + Formate + 2 H+ + Diphosphate in the cytosol. GTP cyclohydrolase II (EC 3.5.4.25), encoded by 199310.4.1624.peg.
- 2,5-Diamino-6-hydroxy-4-(5-phosphoribosylamino)-pyrimidine + H2O + H+ => 5-Amino-6-(5-phosphoribosylamino)uracil + Ammonium in the cytosol. diaminohydroxyphosphoribosylaminopyrimidine deaminase (EC 3.5.4.26), encoded by (C_RS02420 and C_RS02420) or (C_RS16440 or WP_000012245.1).
- ATP + GTP => AMP + Guanosine 3-diphosphate 5-triphosphate + H+ in the cytosol. GTP diphosphokinase (EC 2.7.6.5), encoded by C_RS15895 or C_RS21120 or WP_000226815.1.
- H2O + NMN => phosphate + N-Ribosylnicotinamide in the cytosol. 5-Nucleotidase (dTMP) (EC 3.1.3.35, 3.1.3.5, 3.1.3.89), encoded by (C_RS23150 or C_RS23140 or C_RS02760 or C_RS23135) or C_RS23880.